A KEGG organism pathway
Organism: Pseudomonas aeruginosa UCBPP-PA14 (Prokaryotes > Bacteria > other Gammaproteobacteria > Pseudomonas) (part 3 of 10)
Genes are placed on KEGG's reference pathway by orthology. The organism may not use every step.

Reaction sequence 16
(2) 2-Methylcitrate <=> 2-Methyl-trans-aconitate. 2-Methylcitrate <=> 2-Methyl-trans-aconitate + H2O (R11263, EC 4.2.1.117). Catalysed by 2-methylcitrate dehydratase (2-methyl-trans-aconitate forming): PA14_53970.
(3) 2-Methyl-trans-aconitate <=> (Z)-But-2-ene-1,2,3-tricarboxylate (R11264, EC 5.3.3.-). Catalysed by 2-methylaconitate isomerase: PA14_53980.
- Alternative to steps 2-3: 2-Methylcitrate <=> (Z)-But-2-ene-1,2,3-tricarboxylate. 2-Methylcitrate <=> (Z)-But-2-ene-1,2,3-tricarboxylate + H2O (R04424, EC 4.2.1.79). Catalysed by 2-methylcitrate dehydratase: prpD (PA14_54000).
(4) (Z)-But-2-ene-1,2,3-tricarboxylate <=> (2S,3R)-3-Hydroxybutane-1,2,3-tricarboxylate. (2S,3R)-3-Hydroxybutane-1,2,3-tricarboxylate <=> (Z)-But-2-ene-1,2,3-tricarboxylate + H2O (R04425, EC 4.2.1.99). Catalysed by aconitate hydratase 2 / 2-methylisocitrate dehydratase: acnB; aconitate hydratase A / 2-methylisocitrate dehydratase: acnA.
(5) (2S,3R)-3-Hydroxybutane-1,2,3-tricarboxylate <=> Succinate. (2S,3R)-3-Hydroxybutane-1,2,3-tricarboxylate <=> Pyruvate + Succinate (R00409, EC 4.1.3.30). Catalysed by isocitrate/methylisocitrate lyase: aceA (PA14_30050); methylisocitrate lyase: prpB (PA14_53940).
(6) Succinate <=> Fumarate. Reaction R02164 (sdhA, sdhB, sdhC, sdhD), as in step 8 of reaction sequence 3.
(7) Fumarate <=> (S)-Malate. Reaction R01082 (fumA, fumC2, fumC1), as in step 9 of reaction sequence 3.
(8) (S)-Malate <=> Oxaloacetate. Reaction R00361 (mqoA, mqoB), as in step 10 of reaction sequence 3.

Reaction sequence 17
(1) ADP <=> dADP. dADP + Thioredoxin disulfide + H2O <=> Thioredoxin + ADP (R02017, EC 1.17.4.1). Catalysed by ribonucleoside-diphosphate reductase alpha chain: nrdA (PA14_49460), PA14_72540; ribonucleoside-diphosphate reductase beta chain: nrdB (PA14_49470).
(2) dADP <=> dATP. ATP + dADP <=> ADP + dATP (R01137, EC 2.7.4.6). Catalysed by nucleoside-diphosphate kinase: ndk (PA14_14820).
(3) New starting compound: GDP <=> dGDP. dGDP + Thioredoxin disulfide + H2O <=> GDP + Thioredoxin (R02019, EC 1.17.4.1). Catalysed by ribonucleoside-diphosphate reductase alpha chain: nrdA, PA14_72540; ribonucleoside-diphosphate reductase beta chain: nrdB.
(4) dGDP <=> dGTP. ATP + dGDP <=> ADP + dGTP (R01857, EC 2.7.4.6). Catalysed by nucleoside-diphosphate kinase: ndk.
(5) New starting compound: CDP <=> dCDP. dCDP + Thioredoxin disulfide + H2O <=> Thioredoxin + CDP (R02024, EC 1.17.4.1). Catalysed by ribonucleoside-diphosphate reductase alpha chain: nrdA, PA14_72540; ribonucleoside-diphosphate reductase beta chain: nrdB.
(6) dCDP <=> dCTP. ATP + dCDP <=> ADP + dCTP (R02326, EC 2.7.4.6). Catalysed by nucleoside-diphosphate kinase: ndk.
(7) New starting compound: UDP <=> dUDP. dUDP + Thioredoxin disulfide + H2O <=> Thioredoxin + UDP (R02018, EC 1.17.4.1). Catalysed by ribonucleoside-diphosphate reductase alpha chain: nrdA, PA14_72540; ribonucleoside-diphosphate reductase beta chain: nrdB.
(8) dUDP <=> dUTP. ATP + dUDP <=> ADP + dUTP (R02331, EC 2.7.4.6). Catalysed by nucleoside-diphosphate kinase: ndk.

Reaction sequence 18
(1) Oxaloacetate <=> Phosphoenolpyruvate. ATP + Oxaloacetate <=> ADP + Phosphoenolpyruvate + CO2 (R00341, EC 4.1.1.49). Catalysed by phosphoenolpyruvate carboxykinase (ATP): pckA (PA14_68580).
(2) Phosphoenolpyruvate <=> 2-Phospho-D-glycerate. 2-Phospho-D-glycerate <=> Phosphoenolpyruvate + H2O (R00658, EC 4.2.1.11). Catalysed by enolase 1/2/3: eno (PA14_17320).
(3) 2-Phospho-D-glycerate <=> 3-Phospho-D-glycerate (R01518, EC 5.4.2.12). Catalysed by 2,3-bisphosphoglycerate-independent phosphoglycerate mutase: pgm (PA14_67770).
(4) 3-Phospho-D-glycerate <=> 3-Phospho-D-glyceroyl phosphate. ATP + 3-Phospho-D-glycerate <=> ADP + 3-Phospho-D-glyceroyl phosphate (R01512, EC 2.7.2.3). Catalysed by phosphoglycerate kinase: pgk (PA14_07190).
(5) 3-Phospho-D-glyceroyl phosphate <=> D-Glyceraldehyde 3-phosphate. D-Glyceraldehyde 3-phosphate + Orthophosphate + NAD+ <=> 3-Phospho-D-glyceroyl phosphate + NADH + H+ (R01061, EC 1.2.1.12). Catalysed by glyceraldehyde 3-phosphate dehydrogenase (phosphorylating): gapA (PA14_22890), gapA (PA14_25250).
(6) D-Glyceraldehyde 3-phosphate <=> Glycerone phosphate (R01015, EC 5.3.1.1). Catalysed by triosephosphate isomerase (TIM): tpiA (PA14_62830).
(7) Glycerone phosphate + D-Glyceraldehyde 3-phosphate <=> D-Fructose 1,6-bisphosphate. D-Fructose 1,6-bisphosphate <=> Glycerone phosphate + D-Glyceraldehyde 3-phosphate (R01068, EC 4.1.2.13). Catalysed by fructose-bisphosphate aldolase, class II: fda (PA14_07230).
(8) D-Fructose 1,6-bisphosphate <=> D-Fructose 6-phosphate. D-Fructose 1,6-bisphosphate + H2O <=> D-Fructose 6-phosphate + Orthophosphate (R00762, EC 3.1.3.11). Catalysed by fructose-1,6-bisphosphatase I: fbp (PA14_67490).

Reaction sequence 19
(1) Benzoate <=> (1R,6S)-1,6-Dihydroxycyclohexa-2,4-diene-1-carboxylate. Benzoate + NADH + H+ + Oxygen <=> (1R,6S)-1,6-Dihydroxycyclohexa-2,4-diene-1-carboxylate + NAD+ (R05621, EC 1.14.12.10). Catalysed by benzoate/toluate 1,2-dioxygenase subunit alpha: xylX (PA14_32080); benzoate/toluate 1,2-dioxygenase subunit beta: xylY (PA14_32100); benzoate/toluate 1,2-dioxygenase reductase component: xylZ (PA14_32110).
(2) (1R,6S)-1,6-Dihydroxycyclohexa-2,4-diene-1-carboxylate <=> Catechol. (1R,6S)-1,6-Dihydroxycyclohexa-2,4-diene-1-carboxylate + NAD+ <=> Catechol + NADH + CO2 + H+ (R00813, EC 1.3.1.25). Catalysed by dihydroxycyclohexadiene carboxylate dehydrogenase: xylL (PA14_32130).
(3) New starting compound: Toluate <=> cis-1,2-Dihydroxy-4-methylcyclohexa-3,5-diene-1-carboxylate. Toluate + Oxygen + NADH + H+ <=> cis-1,2-Dihydroxy-4-methylcyclohexa-3,5-diene-1-carboxylate + NAD+ (R05290, EC 1.14.12.-). Catalysed by benzoate/toluate 1,2-dioxygenase subunit alpha: xylX; benzoate/toluate 1,2-dioxygenase subunit beta: xylY; benzoate/toluate 1,2-dioxygenase reductase component: xylZ.
(4) cis-1,2-Dihydroxy-4-methylcyclohexa-3,5-diene-1-carboxylate <=> 4-Methylcatechol. cis-1,2-Dihydroxy-4-methylcyclohexa-3,5-diene-1-carboxylate + NAD+ <=> 4-Methylcatechol + CO2 + NADH + H+ (R05292, EC 1.3.1.67). Catalysed by dihydroxycyclohexadiene carboxylate dehydrogenase: xylL.
(5) New starting compound: o-Toluate <=> 1,2-Dihydroxy-6-methylcyclohexa-3,5-dienecarboxylate. o-Toluate + Oxygen + NADH + H+ <=> 1,2-Dihydroxy-6-methylcyclohexa-3,5-dienecarboxylate + NAD+ (R05428, EC 1.14.12.-). Catalysed by benzoate/toluate 1,2-dioxygenase subunit alpha: xylX; benzoate/toluate 1,2-dioxygenase subunit beta: xylY; benzoate/toluate 1,2-dioxygenase reductase component: xylZ.
(6) 1,2-Dihydroxy-6-methylcyclohexa-3,5-dienecarboxylate <=> 2,3-Dihydroxytoluene. 1,2-Dihydroxy-6-methylcyclohexa-3,5-dienecarboxylate + NAD+ <=> 2,3-Dihydroxytoluene + NADH + CO2 + H+ (R05314, EC 1.3.1.68). Catalysed by dihydroxycyclohexadiene carboxylate dehydrogenase: xylL.
(7) New starting compound: m-Methylbenzoate <=> 1,6-Dihydroxy-5-methylcyclohexa-2,4-dienecarboxylate. m-Methylbenzoate + NADH + Oxygen + H+ <=> 1,6-Dihydroxy-5-methylcyclohexa-2,4-dienecarboxylate + NAD+ (R05665, EC 1.14.12.-). Catalysed by benzoate/toluate 1,2-dioxygenase subunit alpha: xylX; benzoate/toluate 1,2-dioxygenase subunit beta: xylY; benzoate/toluate 1,2-dioxygenase reductase component: xylZ.
(8) 1,6-Dihydroxy-5-methylcyclohexa-2,4-dienecarboxylate <=> 2,3-Dihydroxytoluene. 1,6-Dihydroxy-5-methylcyclohexa-2,4-dienecarboxylate + NAD+ <=> 2,3-Dihydroxytoluene + CO2 + NADH + H+ (R05309, EC 1.3.1.-). Catalysed by dihydroxycyclohexadiene carboxylate dehydrogenase: xylL.

Reaction sequence 20
(1) L-Glutamyl-tRNA(Glu) <=> (S)-4-Amino-5-oxopentanoate. Reaction R04109 (hemA), as in step 2 of reaction sequence 7.
(2) (S)-4-Amino-5-oxopentanoate <=> 5-Aminolevulinate. Reaction R02272 (PA14_11030, hemL, PA14_72870), as in step 3 of reaction sequence 7.
(3) 5-Aminolevulinate <=> Porphobilinogen. Reaction R00036 (hemB), as in step 4 of reaction sequence 7.
(4) Porphobilinogen <=> Hydroxymethylbilane. Reaction R00084 (hemC), as in step 5 of reaction sequence 7.
(5) Hydroxymethylbilane <=> Uroporphyrinogen III. Reaction R03165 (hemD), as in step 6 of reaction sequence 7.
(6) Uroporphyrinogen III <=> Precorrin 2. 2 S-Adenosyl-L-methionine + Uroporphyrinogen III <=> 2 S-Adenosyl-L-homocysteine + Precorrin 2 (R03194, EC 2.1.1.107). Catalysed by uroporphyrin-III C-methyltransferase / precorrin-2 dehydrogenase / sirohydrochlorin ferrochelatase: cysG (PA14_30340); uroporphyrin-III C-methyltransferase: nirE (PA14_06660), cobA (PA14_41563); uroporphyrin-III C-methyltransferase: hemX (PA14_69430).
(7) Precorrin 2 <=> Sirohydrochlorin. Precorrin 2 + NAD+ <=> Sirohydrochlorin + NADH + H+ (R03947, EC 1.3.1.76). Catalysed by uroporphyrin-III C-methyltransferase / precorrin-2 dehydrogenase / sirohydrochlorin ferrochelatase: cysG.
(8) Sirohydrochlorin <=> Siroheme. Siroheme + 2 H+ <=> Fe2+ + Sirohydrochlorin (R02864, EC 4.99.1.4). Catalysed by uroporphyrin-III C-methyltransferase / precorrin-2 dehydrogenase / sirohydrochlorin ferrochelatase: cysG.

Reaction sequence 21
(1) Chorismate <=> 2-Amino-2-deoxyisochorismate. 2-Amino-2-deoxyisochorismate + L-Glutamate <=> Chorismate + L-Glutamine (R08956, EC 2.6.1.86). Catalysed by 2-amino-4-deoxychorismate synthase: phzE1 (PA14_09440), phzE2 (PA14_39910).
(2) 2-Amino-2-deoxyisochorismate <=> (5S,6S)-6-Amino-5-hydroxycyclohexa-1,3-diene-1-carboxylate. 2-Amino-2-deoxyisochorismate + H2O <=> (5S,6S)-6-Amino-5-hydroxycyclohexa-1,3-diene-1-carboxylate + Pyruvate (R11463, EC 3.3.2.15). Catalysed by trans-2,3-dihydro-3-hydroxyanthranilic acid synthase: phzD1 (PA14_09450), phzD2 (PA14_39925).
(3) (5S,6S)-6-Amino-5-hydroxycyclohexa-1,3-diene-1-carboxylate <=> (1R,6S)-6-Amino-5-oxocyclohex-2-ene-1-carboxylate (R09707, EC 5.3.3.17). Catalysed by trans-2,3-dihydro-3-hydroxyanthranilate isomerase: phzF1 (PA14_09420), phzF2 (PA14_39890).
(4) (1R,6S)-6-Amino-5-oxocyclohex-2-ene-1-carboxylate <=> (1R,5aS,6R)-4a-Hydroxy-1,4,4a,5,5a,6,9,10a-octahydrophenazine-1,6-dicarboxylate. 2 (1R,6S)-6-Amino-5-oxocyclohex-2-ene-1-carboxylate <=> (1R,5aS,6R)-4a-Hydroxy-1,4,4a,5,5a,6,9,10a-octahydrophenazine-1,6-dicarboxylate + H2O (R11568). Catalysed by phenazine biosynthesis protein: phzB1 (PA14_09470), phzA1 (PA14_09480), phzB2 (PA14_39960), phzA2 (PA14_39970).
(5) (1R,5aS,6R)-4a-Hydroxy-1,4,4a,5,5a,6,9,10a-octahydrophenazine-1,6-dicarboxylate <=> (1R,6R)-1,4,5,5a,6,9-Hexahydrophenazine-1,6-dicarboxylate. (1R,5aS,6R)-4a-Hydroxy-1,4,4a,5,5a,6,9,10a-octahydrophenazine-1,6-dicarboxylate <=> (1R,6R)-1,4,5,5a,6,9-Hexahydrophenazine-1,6-dicarboxylate + H2O (R11569). Catalysed by phenazine biosynthesis protein: phzB1, phzA1, phzB2, phzA2.
(6) (1R,6R)-1,4,5,5a,6,9-Hexahydrophenazine-1,6-dicarboxylate <=> (1R,10aS)-1,4,10,10a-Tetrahydrophenazine-1-carboxylate. (1R,6R)-1,4,5,5a,6,9-Hexahydrophenazine-1,6-dicarboxylate + Oxygen <=> (1R,10aS)-1,4,10,10a-Tetrahydrophenazine-1-carboxylate + Hydrogen peroxide + CO2 (R11570). Non-enzymatic.
(7) (1R,10aS)-1,4,10,10a-Tetrahydrophenazine-1-carboxylate <=> (10aS)-10,10a-Dihydrophenazine-1-carboxylate. (1R,10aS)-1,4,10,10a-Tetrahydrophenazine-1-carboxylate + Oxygen <=> (10aS)-10,10a-Dihydrophenazine-1-carboxylate + Hydrogen peroxide (R11491, EC 1.10.3.16). Catalysed by dihydrophenazinedicarboxylate synthase: phzG1 (PA14_09410), phzG2 (PA14_39880).
(8) (10aS)-10,10a-Dihydrophenazine-1-carboxylate <=> 5,10-Dihydrophenazine-1-carboxylate (R11576). Non-enzymatic.
(9) 5,10-Dihydrophenazine-1-carboxylate <=> Phenazine-1-carboxylate. 5,10-Dihydrophenazine-1-carboxylate + Oxygen <=> Phenazine-1-carboxylate + Hydrogen peroxide (R11577). Non-enzymatic.
(10) Phenazine-1-carboxylate <=> 5-Methylphenazine-1-carboxylate. S-Adenosyl-L-methionine + Phenazine-1-carboxylate + H+ <=> S-Adenosyl-L-homocysteine + 5-Methylphenazine-1-carboxylate (R11533, EC 2.1.1.327). Catalysed by phenazine-1-carboxylate N-methyltransferase: phzM (PA14_09490).
(11) 5-Methylphenazine-1-carboxylate <=> Pyocyanine. 5-Methylphenazine-1-carboxylate + NADH + Oxygen <=> Pyocyanine + NAD+ + CO2 + H2O (R11346, EC 1.14.13.218). Catalysed by 5-methylphenazine-1-carboxylate 1-monooxygenase: phzS (PA14_09400).

Reaction sequence 22
(1) Chorismate <=> 4-Hydroxybenzoate. Reaction R01302 (ubiC), as in step 1 of reaction sequence 15.
(2) 4-Hydroxybenzoate + all-trans-Polyprenyl diphosphate <=> 4-Hydroxy-3-polyprenylbenzoate. Reaction R05000 (ubiA), as in step 2 of reaction sequence 15.
(3) 4-Hydroxy-3-polyprenylbenzoate <=> 2-Polyprenylphenol. Reaction R04985 (ubiD, PA14_11860), as in step 3 of reaction sequence 15.
(4) 2-Polyprenylphenol <=> 2-Polyprenyl-6-hydroxyphenol. 2-Polyprenylphenol + Prephenate + Acceptor <=> 2-Polyprenyl-6-hydroxyphenol + Phenylpyruvate + CO2 + Reduced acceptor (R13439, EC 1.97.1.15). Catalysed by 2-(all-trans-polyprenyl)phenol 6-hydroxylase (prephenate) UbiU: PA14_13290; 2-(all-trans-polyprenyl)phenol 6-hydroxylase (prephenate) UbiV: PA14_13300.
(5) 2-Polyprenyl-6-hydroxyphenol <=> 2-Polyprenyl-6-methoxyphenol. Reaction R08769 (ubiG), as in step 5 of reaction sequence 15.
(6) 2-Polyprenyl-6-methoxyphenol <=> 2-Methoxy-6-all-trans-polyprenyl-1,4-benzoquinol. 2-Polyprenyl-6-methoxyphenol + Prephenate + Acceptor <=> 2-Methoxy-6-all-trans-polyprenyl-1,4-benzoquinol + Phenylpyruvate + CO2 + Reduced acceptor (R13440, EC 1.97.1.15). Catalysed by 2-(all-trans-polyprenyl)phenol 6-hydroxylase (prephenate) UbiU: PA14_13290; 2-(all-trans-polyprenyl)phenol 6-hydroxylase (prephenate) UbiV: PA14_13300.
(7) 2-Methoxy-6-all-trans-polyprenyl-1,4-benzoquinol <=> 5-Methoxy-2-methyl-3-(all-trans-polyprenyl)benzene-1,4-diol. Reaction R09737 (ubiE), as in step 7 of reaction sequence 15.
(8) 5-Methoxy-2-methyl-3-(all-trans-polyprenyl)benzene-1,4-diol <=> 3-Demethylubiquinol. 5-Methoxy-2-methyl-3-(all-trans-polyprenyl)benzene-1,4-diol + Prephenate + Acceptor <=> 3-Demethylubiquinol + Phenylpyruvate + CO2 + Reduced acceptor (R13441, EC 1.97.1.15). Catalysed by 2-(all-trans-polyprenyl)phenol 6-hydroxylase (prephenate) UbiU: PA14_13290; 2-(all-trans-polyprenyl)phenol 6-hydroxylase (prephenate) UbiV: PA14_13300.
(9) 3-Demethylubiquinol <=> Ubiquinol. Reaction R12657 (ubiG), as in step 9 of reaction sequence 15.

Reaction sequence 23
(1) GTP <=> Formamidopyrimidine nucleoside triphosphate. Reaction R00428 (folE1, folE2, PA14_73050), as in step 1 of reaction sequence 4.
(2) Formamidopyrimidine nucleoside triphosphate <=> 2,5-Diaminopyrimidine nucleoside triphosphate. Reaction R05046 (folE1, folE2, PA14_73050), as in step 2 of reaction sequence 4.
(3) 2,5-Diaminopyrimidine nucleoside triphosphate <=> 2,5-Diamino-6-(5'-triphosphoryl-3',4'-trihydroxy-2'-oxopentyl)-amino-4-oxopyrimidine. Reaction R05048 (folE1, folE2, PA14_73050), as in step 3 of reaction sequence 4.
(4) 2,5-Diamino-6-(5'-triphosphoryl-3',4'-trihydroxy-2'-oxopentyl)-amino-4-oxopyrimidine <=> 7,8-Dihydroneopterin 3'-triphosphate. Reaction R04639 (folE1, folE2, PA14_73050), as in step 4 of reaction sequence 4.
(5) 7,8-Dihydroneopterin 3'-triphosphate <=> 6-Carboxy-5,6,7,8-tetrahydropterin. 7,8-Dihydroneopterin 3'-triphosphate + H2O <=> 6-Carboxy-5,6,7,8-tetrahydropterin + Acetaldehyde + Triphosphate (R09959, EC 4.1.2.50). Catalysed by 6-pyruvoyltetrahydropterin/6-carboxytetrahydropterin synthase: ptpS (PA14_29600).
(6) 6-Carboxy-5,6,7,8-tetrahydropterin <=> 7-Carboxy-7-carbaguanine. 6-Carboxy-5,6,7,8-tetrahydropterin <=> 7-Carboxy-7-carbaguanine + Ammonia (R10002, EC 4.3.99.3). Catalysed by 7-carboxy-7-deazaguanine synthase: PA14_51680.
(7) 7-Carboxy-7-carbaguanine <=> 7-Cyano-7-carbaguanine. 2 ATP + Ammonia + 7-Carboxy-7-carbaguanine <=> 2 AMP + 2 Diphosphate + 7-Cyano-7-carbaguanine (R09978, EC 6.3.4.20). Catalysed by 7-cyano-7-deazaguanine synthase: PA14_51670.
(8) 7-Cyano-7-carbaguanine <=> 7-Aminomethyl-7-carbaguanine. 7-Aminomethyl-7-carbaguanine + 2 NADP+ <=> 7-Cyano-7-carbaguanine + 2 NADPH + 2 H+ (R07605, EC 1.7.1.13). Catalysed by 7-cyano-7-deazaguanine reductase: folE (PA14_27850).

Reaction sequence 24
(1) Phosphoenolpyruvate + D-Erythrose 4-phosphate <=> 2-Dehydro-3-deoxy-D-arabino-heptonate 7-phosphate. Phosphoenolpyruvate + D-Erythrose 4-phosphate + H2O <=> 2-Dehydro-3-deoxy-D-arabino-heptonate 7-phosphate + Orthophosphate (R01826, EC 2.5.1.54). Catalysed by 3-deoxy-7-phosphoheptulonate synthase: phzC1 (PA14_09460), aroF (PA14_25980), dhs (PA14_27330), phzC2 (PA14_39945), aroF-1 (PA14_41920).
(2) 2-Dehydro-3-deoxy-D-arabino-heptonate 7-phosphate <=> 3-Dehydroquinate. 2-Dehydro-3-deoxy-D-arabino-heptonate 7-phosphate <=> 3-Dehydroquinate + Orthophosphate (R03083, EC 4.2.3.4). Catalysed by 3-dehydroquinate synthase: aroB (PA14_66600).
(3) 3-Dehydroquinate <=> 3-Dehydroshikimate. 3-Dehydroquinate <=> 3-Dehydroshikimate + H2O (R03084, EC 4.2.1.10). Catalysed by 3-dehydroquinate dehydratase II: aroQ2 (PA14_03030), aroQ1 (PA14_64090).
(4) 3-Dehydroshikimate <=> Shikimate. Shikimate + NADP+ <=> 3-Dehydroshikimate + NADPH + H+ (R02413, EC 1.1.1.25). Catalysed by shikimate dehydrogenase: aroE (PA14_00290).
(5) Shikimate <=> Shikimate 3-phosphate. ATP + Shikimate <=> ADP + Shikimate 3-phosphate (R02412, EC 2.7.1.71). Catalysed by shikimate kinase: aroK (PA14_66610).
(6) Shikimate 3-phosphate <=> 5-O-(1-Carboxyvinyl)-3-phosphoshikimate. Phosphoenolpyruvate + Shikimate 3-phosphate <=> Orthophosphate + 5-O-(1-Carboxyvinyl)-3-phosphoshikimate (R03460, EC 2.5.1.19). Catalysed by cyclohexadieny/prephenate dehydrogenase / 3-phosphoshikimate 1-carboxyvinyltransferase: PA14_23310.
(7) 5-O-(1-Carboxyvinyl)-3-phosphoshikimate <=> Chorismate. 5-O-(1-Carboxyvinyl)-3-phosphoshikimate <=> Chorismate + Orthophosphate (R01714, EC 4.2.3.5). Catalysed by chorismate synthase: aroC (PA14_42760).

Reaction sequence 25
(1) D-Erythrose 4-phosphate <=> 4-Phospho-D-erythronate. D-Erythrose 4-phosphate + NAD+ + H2O <=> 4-Phospho-D-erythronate + NADH + H+ (R01825, EC 1.2.1.72). Catalysed by D-erythrose 4-phosphate dehydrogenase: epd (PA14_07170).
(2) 4-Phospho-D-erythronate <=> 2-Oxo-3-hydroxy-4-phosphobutanoate. 4-Phospho-D-erythronate + NAD+ <=> 2-Oxo-3-hydroxy-4-phosphobutanoate + NADH + H+ (R04210, EC 1.1.1.290). Catalysed by erythronate-4-phosphate dehydrogenase: pdxB (PA14_46470).
(3) 2-Oxo-3-hydroxy-4-phosphobutanoate <=> O-Phospho-4-hydroxy-L-threonine. O-Phospho-4-hydroxy-L-threonine + 2-Oxoglutarate <=> 2-Oxo-3-hydroxy-4-phosphobutanoate + L-Glutamate (R05085, EC 2.6.1.52). Catalysed by phosphoserine aminotransferase: serC (PA14_23270).
(4) O-Phospho-4-hydroxy-L-threonine <=> 2-Amino-3-oxo-4-phosphonooxybutyrate. O-Phospho-4-hydroxy-L-threonine + NAD+ <=> 2-Amino-3-oxo-4-phosphonooxybutyrate + NADH + H+ (R05681, EC 1.1.1.262). Catalysed by 4-hydroxythreonine-4-phosphate dehydrogenase: pdxA (PA14_07740), PA14_36100.
(5) 2-Amino-3-oxo-4-phosphonooxybutyrate <=> 3-Amino-2-oxopropyl phosphate. 2-Amino-3-oxo-4-phosphonooxybutyrate <=> 3-Amino-2-oxopropyl phosphate + CO2 (R07406, EC 1.1.1.262). Catalysed by 4-hydroxythreonine-4-phosphate dehydrogenase: pdxA, PA14_36100.
(6) 3-Amino-2-oxopropyl phosphate <=> Pyridoxine phosphate. 3-Amino-2-oxopropyl phosphate + 1-Deoxy-D-xylulose 5-phosphate <=> Pyridoxine phosphate + Orthophosphate + 2 H2O (R05838, EC 2.6.99.2). Catalysed by pyridoxine 5-phosphate synthase: pdxJ (PA14_54290).
(7) Pyridoxine phosphate <=> Pyridoxal phosphate. Pyridoxine phosphate + Oxygen <=> Hydrogen peroxide + Pyridoxal phosphate (R00278, EC 1.4.3.5). Catalysed by pyridoxamine 5'-phosphate oxidase: pdxH (PA14_50800).

Reaction sequence 26
(1) Betaine <=> N,N-Dimethylglycine. Betaine + NADH + H+ + Oxygen <=> N,N-Dimethylglycine + NAD+ + Formaldehyde + H2O (R13016, EC 1.14.13.251). Catalysed by glycine betaine monooxygenase A: PA14_71410; glycine betaine monooxygenase B: PA14_71420.
(2) N,N-Dimethylglycine <=> Sarcosine. N,N-Dimethylglycine + 2 Oxidized ferredoxin + H2O <=> Sarcosine + Formaldehyde + 2 Reduced ferredoxin + 2 H+ (R13028, EC 1.5.7.3). Catalysed by N,N-dimethylglycine/sarcosine dehydrogenase: PA14_71260; N,N-dimethylglycine/sarcosine dehydrogenase ferredoxin subunit: PA14_71280; N,N-dimethylglycine/sarcosine catabolism electron transfer flavoprotein subunit alpha: etfA-1 (PA14_71300); N,N-dimethylglycine/sarcosine catabolism electron transfer flavoprotein subunit beta: etfB-1 (PA14_71310).
(3) Sarcosine <=> Glycine. Sarcosine + H2O + Oxygen <=> Glycine + Formaldehyde + Hydrogen peroxide (R00610, EC 1.5.3.1). Catalysed by sarcosine oxidase, subunit alpha: soxA (PA14_71500); sarcosine oxidase, subunit beta: soxB (PA14_71470); sarcosine oxidase, subunit delta: soxD (PA14_71490); sarcosine oxidase, subunit gamma: soxG (PA14_71510). Alternatively: Sarcosine + Tetrahydrofolate + Oxygen <=> Glycine + 5,10-Methylenetetrahydrofolate + Hydrogen peroxide (R12967, EC 1.5.3.24). Catalysed by sarcosine oxidase, subunit alpha: soxA; sarcosine oxidase, subunit beta: soxB; sarcosine oxidase, subunit delta: soxD; sarcosine oxidase, subunit gamma: soxG. Alternatively: Sarcosine + 2 Oxidized ferredoxin + H2O <=> Glycine + Formaldehyde + 2 Reduced ferredoxin + 2 H+ (R13029, EC 1.5.7.3). Catalysed by N,N-dimethylglycine/sarcosine dehydrogenase: PA14_71260; N,N-dimethylglycine/sarcosine dehydrogenase ferredoxin subunit: PA14_71280; N,N-dimethylglycine/sarcosine catabolism electron transfer flavoprotein subunit alpha: etfA-1; N,N-dimethylglycine/sarcosine catabolism electron transfer flavoprotein subunit beta: etfB-1.
(4) Glycine <=> L-Serine. 5,10-Methylenetetrahydrofolate + Glycine + H2O <=> Tetrahydrofolate + L-Serine (R00945, EC 2.1.2.1). Catalysed by glycine hydroxymethyltransferase: glyA2 (PA14_33010), glyA (PA14_60890), glyA1 (PA14_71460).
(5) L-Serine <=> Pyruvate. L-Serine <=> Pyruvate + Ammonia (R00220, EC 4.3.1.17, 4.3.1.19). Catalysed by L-serine dehydratase: sdaA (PA14_33030), sdaB (PA14_71060); threonine dehydratase: ilvA1 (PA14_04320), ilvA2 (PA14_47100), PA14_53260.

Reaction sequence 27
(1) D-Fructose 6-phosphate <=> D-Glucosamine 6-phosphate. L-Glutamine + D-Fructose 6-phosphate <=> L-Glutamate + D-Glucosamine 6-phosphate (R00768, EC 2.6.1.16). Catalysed by glutamine---fructose-6-phosphate transaminase (isomerizing): glmS (PA14_15810), glmS (PA14_73170).
(2) D-Glucosamine 6-phosphate <=> alpha-D-Glucosamine 1-phosphate. alpha-D-Glucosamine 1-phosphate <=> D-Glucosamine 6-phosphate (R02060, EC 5.4.2.10). Catalysed by phosphoglucosamine mutase: glmM (PA14_62840).
(3) alpha-D-Glucosamine 1-phosphate <=> N-Acetyl-alpha-D-glucosamine 1-phosphate. Acetyl-CoA + alpha-D-Glucosamine 1-phosphate <=> CoA + N-Acetyl-alpha-D-glucosamine 1-phosphate (R05332, EC 2.3.1.157). Catalysed by bifunctional UDP-N-acetylglucosamine pyrophosphorylase / glucosamine-1-phosphate N-acetyltransferase: glmU (PA14_73220).
(4) N-Acetyl-alpha-D-glucosamine 1-phosphate <=> UDP-N-acetyl-alpha-D-glucosamine. UTP + N-Acetyl-alpha-D-glucosamine 1-phosphate <=> Diphosphate + UDP-N-acetyl-alpha-D-glucosamine (R00416, EC 2.7.7.23). Catalysed by bifunctional UDP-N-acetylglucosamine pyrophosphorylase / glucosamine-1-phosphate N-acetyltransferase: glmU.
(5) UDP-N-acetyl-alpha-D-glucosamine <=> UDP-N-acetyl-3-(1-carboxyvinyl)-D-glucosamine. Phosphoenolpyruvate + UDP-N-acetyl-alpha-D-glucosamine <=> UDP-N-acetyl-3-(1-carboxyvinyl)-D-glucosamine + Orthophosphate (R00660, EC 2.5.1.7). Catalysed by UDP-N-acetylglucosamine 1-carboxyvinyltransferase: murA (PA14_57810).
(6) UDP-N-acetyl-3-(1-carboxyvinyl)-D-glucosamine <=> UDP-N-acetylmuramate. UDP-N-acetylmuramate + NAD+ <=> UDP-N-acetyl-3-(1-carboxyvinyl)-D-glucosamine + NADH + H+ (R03191, EC 1.3.1.98). Catalysed by UDP-N-acetylmuramate dehydrogenase: murB (PA14_25550). Alternatively: UDP-N-acetylmuramate + NADP+ <=> UDP-N-acetyl-3-(1-carboxyvinyl)-D-glucosamine + NADPH + H+ (R03192, EC 1.3.1.98). Catalysed by UDP-N-acetylmuramate dehydrogenase: murB.

Reaction sequence 28
(1) Chorismate <=> Anthranilate. Chorismate + Ammonia <=> Anthranilate + Pyruvate + H2O (R00985, EC 4.1.3.27). Catalysed by anthranilate synthase component I: trpE (PA14_07940), phnA (PA14_51360); anthranilate synthase component II: trpG (PA14_08340), phnB (PA14_51350). Alternatively: Chorismate + L-Glutamine <=> Anthranilate + Pyruvate + L-Glutamate (R00986, EC 4.1.3.27). Catalysed by anthranilate synthase component I: trpE, phnA; anthranilate synthase component II: trpG, phnB.
(2) Anthranilate <=> N-(5-Phospho-D-ribosyl)anthranilate. N-(5-Phospho-D-ribosyl)anthranilate + Diphosphate <=> Anthranilate + 5-Phospho-alpha-D-ribose 1-diphosphate (R01073, EC 2.4.2.18). Catalysed by anthranilate phosphoribosyltransferase: trpD (PA14_08350).
(3) N-(5-Phospho-D-ribosyl)anthranilate <=> 1-(2-Carboxyphenylamino)-1-deoxy-D-ribulose 5-phosphate (R03509, EC 5.3.1.24). Catalysed by phosphoribosylanthranilate isomerase: trpF (PA14_23850).
(4) 1-(2-Carboxyphenylamino)-1-deoxy-D-ribulose 5-phosphate <=> Indoleglycerol phosphate. 1-(2-Carboxyphenylamino)-1-deoxy-D-ribulose 5-phosphate <=> Indoleglycerol phosphate + CO2 + H2O (R03508, EC 4.1.1.48). Catalysed by indole-3-glycerol phosphate synthase: trpC (PA14_08360).
(5) Indoleglycerol phosphate <=> L-Tryptophan. L-Serine + Indoleglycerol phosphate <=> L-Tryptophan + D-Glyceraldehyde 3-phosphate + H2O (R02722, EC 4.2.1.20). Catalysed by tryptophan synthase alpha chain: trpA (PA14_00440); tryptophan synthase beta chain: trpB (PA14_00450).

Reaction sequence 29
(1) L-Glutamate <=> N-Acetyl-L-glutamate. Acetyl-CoA + L-Glutamate <=> CoA + N-Acetyl-L-glutamate (R00259, EC 2.3.1.1). Catalysed by glutamate N-acetyltransferase / amino-acid N-acetyltransferase: argJ (PA14_57210); amino-acid N-acetyltransferase: argA (PA14_68740); N-acetylglutamate synthase: PA14_58830.
(2) N-Acetyl-L-glutamate <=> N-Acetyl-L-glutamate 5-phosphate. ATP + N-Acetyl-L-glutamate <=> ADP + N-Acetyl-L-glutamate 5-phosphate (R02649, EC 2.7.2.8). Catalysed by acetylglutamate kinase: argB (PA14_70280).
(3) N-Acetyl-L-glutamate 5-phosphate <=> N-Acetyl-L-glutamate 5-semialdehyde. N-Acetyl-L-glutamate 5-semialdehyde + Orthophosphate + NADP+ <=> N-Acetyl-L-glutamate 5-phosphate + NADPH + H+ (R03443, EC 1.2.1.38). Catalysed by N-acetyl-gamma-glutamyl-phosphate reductase: argC (PA14_08480).
(4) N-Acetyl-L-glutamate 5-semialdehyde <=> N-Acetylornithine. N-Acetylornithine + 2-Oxoglutarate <=> N-Acetyl-L-glutamate 5-semialdehyde + L-Glutamate (R02283, EC 2.6.1.11). Catalysed by acetylornithine/N-succinyldiaminopimelate aminotransferase: argD.
(5) N-Acetylornithine <=> L-Ornithine. N-Acetylornithine + H2O <=> Acetate + L-Ornithine (R00669, EC 3.5.1.16). Catalysed by acetylornithine deacetylase: argE (PA14_68770), PA14_71180. Alternatively: N-Acetylornithine + L-Glutamate <=> L-Ornithine + N-Acetyl-L-glutamate (R02282, EC 2.3.1.35). Catalysed by glutamate N-acetyltransferase / amino-acid N-acetyltransferase: argJ.

Reaction sequence 30
(1) Uracil <=> 5,6-Dihydrouracil. 5,6-Dihydrouracil + NAD+ <=> Uracil + NADH + H+ (R00977, EC 1.3.1.1). Catalysed by dihydropyrimidine dehydrogenase (NAD+) subunit PreT: gltX (PA14_05750); dihydropyrimidine dehydrogenase (NAD+) subunit PreA: pydA (PA14_05740).
(2) 5,6-Dihydrouracil <=> 3-Ureidopropionate. 5,6-Dihydrouracil + H2O <=> 3-Ureidopropionate (R02269, EC 3.5.2.2). Catalysed by dihydropyrimidinase: dhT (PA14_05770).
(3) 3-Ureidopropionate <=> beta-Alanine. 3-Ureidopropionate + H2O <=> beta-Alanine + CO2 + Ammonia (R00905, EC 3.5.1.6). Catalysed by beta-ureidopropionase / N-carbamoyl-L-amino-acid hydrolase: amaB (PA14_05810).
(4) New starting compound: Thymine <=> (R)-5,6-Dihydrothymine. (R)-5,6-Dihydrothymine + NAD+ <=> Thymine + NADH + H+ (R11026, EC 1.3.1.1). Catalysed by dihydropyrimidine dehydrogenase (NAD+) subunit PreT: gltX; dihydropyrimidine dehydrogenase (NAD+) subunit PreA: pydA.
(5) (R)-5,6-Dihydrothymine <=> (R)-3-Ureidoisobutyrate. (R)-5,6-Dihydrothymine + H2O <=> (R)-3-Ureidoisobutyrate (R03055, EC 3.5.2.2). Catalysed by dihydropyrimidinase: dhT.
(6) (R)-3-Ureidoisobutyrate <=> (R)-3-Amino-2-methylpropanoate. (R)-3-Ureidoisobutyrate + H2O <=> (R)-3-Amino-2-methylpropanoate + CO2 + Ammonia (R04666, EC 3.5.1.6). Catalysed by beta-ureidopropionase / N-carbamoyl-L-amino-acid hydrolase: amaB.

Reaction sequence 31
(1) L-Histidine <=> Urocanate. L-Histidine <=> Urocanate + Ammonia (R01168, EC 4.3.1.3). Catalysed by histidine ammonia-lyase: PA14_67260, hutH (PA14_67320).
(2) Urocanate <=> 4-Imidazolone-5-propanoate. 4-Imidazolone-5-propanoate <=> Urocanate + H2O (R02914, EC 4.2.1.49). Catalysed by urocanate hydratase: hutU (PA14_67350).
(3) 4-Imidazolone-5-propanoate <=> N-Formimino-L-glutamate. 4-Imidazolone-5-propanoate + H2O <=> N-Formimino-L-glutamate (R02288, EC 3.5.2.7). Catalysed by imidazolonepropionase: hutI (PA14_67250).
(4) N-Formimino-L-glutamate <=> N-Formyl-L-glutamate. N-Formimino-L-glutamate + H2O <=> N-Formyl-L-glutamate + Ammonia (R02286, EC 3.5.3.13). Catalysed by formimidoylglutamate deiminase: PA14_67440.
(5) N-Formyl-L-glutamate <=> L-Glutamate. N-Formyl-L-glutamate + H2O <=> Formate + L-Glutamate (R00525, EC 3.5.1.68). Catalysed by N-formylglutamate deformylase: hutG (PA14_67240).
- Alternative to steps 4-5: N-Formimino-L-glutamate <=> L-Glutamate. N-Formimino-L-glutamate + H2O <=> L-Glutamate + Formamide (R02285, EC 3.5.3.8). Catalysed by formiminoglutamase: hutG (PA14_23170).

This pathway is Metabolic pathways - Pseudomonas aeruginosa UCBPP-PA14.
KEGG pathway pau01100
